Tyrosine, Tryptophan, and Phenylalanine Metabolism in Saccharomyces cerevisiae S288C
Subsystem of iND750 (opencobra/m_model_collection), a genome-scale metabolic model of Saccharomyces cerevisiae S288C. It holds 25 reactions and 21 genes.
The model file names no subsystems; reactions are grouped by the subsystem or pathway that their identifiers have in BiGG, VMH, KEGG or MetaCyc, so a group may be only a fragment of its pathway.

- NADP+ + H2O + Indole-3-acetaldehyde → Indole-3-acetate + NADPH + 2 H+ in the mitochondria. aldehyde dehydrogenase (indole-3-acetaldehyde, NADP), mitochondrial (EC 1.2.1.5), encoded by ALD5 [YER073W] or ALD4 [YOR374W].
- H2O + 2-Phenylacetamide → Phenylacetic acid + Ammonium in the cytosol. amidase (EC 3.5.1.11, 3.5.1.4), encoded by AMD2 [YDR242W].
- H2O + Indole-3-acetamide → Indole-3-acetate + Ammonium in the cytosol. amidase (EC 3.5.1.4), encoded by AMD2 [YDR242W].
- 2 Hydrogen peroxide → O2 + 2 H2O in the peroxisome. catalase A, peroxisomal (EC 1.11.1.21, 1.11.1.6), encoded by CTA1 [YDR256C].
- 5-O-(1-Carboxyvinyl)-3-phosphoshikimate → Phosphate + chorismate in the cytosol. chorismate synthase (EC 4.2.3.5), encoded by ARO2 [YGL148W].
- chorismate + L-Glutamine → Pyruvate + L-Glutamate + H+ + Anthranilate in the cytosol. anthranilate synthase (EC 4.1.3.27), encoded by TRP2 [YER090W] or TRP3 [YKL211C].
- 5-Phospho-alpha-D-ribose 1-diphosphate + Anthranilate → Diphosphate + N-(5-Phospho-D-ribosyl)anthranilate in the cytosol. anthranilate phosphoribosyltransferase (EC 2.4.2.18), encoded by TRP4 [YDR354W].
- N-(5-Phospho-D-ribosyl)anthranilate → 1-(2-Carboxyphenylamino)-1-deoxy-D-ribulose 5-phosphate in the cytosol. phosphoribosylanthranilate isomerase (irreversible) (EC 5.3.1.24), encoded by TRP1 [YDR007W].
- H+ + 1-(2-Carboxyphenylamino)-1-deoxy-D-ribulose 5-phosphate → H2O + C'-(3-Indolyl)-glycerol 3-phosphate + CO2 in the cytosol. indole-3-glycerol-phosphate synthase (EC 4.1.1.48), encoded by TRP3 [YKL211C].
- L-Serine + C'-(3-Indolyl)-glycerol 3-phosphate → H2O + L-Tryptophan + Glyceraldehyde 3-phosphate in the cytosol. tryptophan synthase (indoleglycerol phosphate) (EC 4.2.1.20), encoded by TRP5 [YGL026C].
- 2-Oxoglutarate + L-Phenylalanine ⇌ L-Glutamate + Phenylpyruvate in the cytosol. phenylalanine transaminase (EC 2.6.1.1, 2.6.1.5, 2.6.1.57), encoded by ARO9 [YHR137W].
- 2-Oxoglutarate + L-Tyrosine ⇌ L-Glutamate + 3-(4-Hydroxyphenyl)pyruvate in the cytosol. tyrosine transaminase (EC 2.6.1.1, 2.6.1.5, 2.6.1.57), encoded by AAT2 [YLR027C].
- L-Glutamate + 3-(4-Hydroxyphenyl)pyruvate → 2-Oxoglutarate + L-Tyrosine in the cytosol. tyrosine transaminase, irreversible (EC 2.6.1.1, 2.6.1.5, 2.6.1.57), encoded by ARO9 [YHR137W] or ARO8 [YGL202W].
- chorismate → Prephenate in the cytosol. chorismate mutase (EC 5.4.99.5), encoded by ARO7 [YPR060C].
- NAD+ + Prephenate → CO2 + 3-(4-Hydroxyphenyl)pyruvate + NADH in the cytosol. prephenate dehydrogenase (EC 1.3.1.12), no gene assigned.
- Prephenate + NADP+ → CO2 + NADPH + 3-(4-Hydroxyphenyl)pyruvate in the cytosol. prephenate dehydrogenase (NADP) (EC 1.3.1.13), encoded by TYR1 [YBR166C].
- H+ + Prephenate → H2O + CO2 + Phenylpyruvate in the cytosol. prephenate dehydratase (EC 4.2.1.51, 4.2.1.91), encoded by PHA2 [YNL316C].
- H2O + D-Erythrose 4-phosphate + Phosphoenolpyruvate → Phosphate + 2-Dehydro-3-deoxy-D-arabino-heptonate 7-phosphate in the cytosol. 3-deoxy-D-arabino-heptulosonate 7-phosphate synthetase (EC 2.5.1.54), encoded by ARO4 [YBR249C] or ARO3 [YDR035W].
- 2-Dehydro-3-deoxy-D-arabino-heptonate 7-phosphate → Phosphate + 3-Dehydroquinate in the cytosol. 3-dehydroquinate synthase (EC 4.2.3.4), encoded by ARO1 [YDR127W].
- 3-Dehydroquinate → H2O + 3-Dehydroshikimate in the cytosol. 3-dehydroquinate dehydratase, irreversible (EC 4.2.1.10), encoded by ARO1 [YDR127W].
- Phosphoenolpyruvate + D-Erythrose 4-phosphate + H2O → 2-Dehydro-3-deoxy-D-arabino-heptonate 7-phosphate + Phosphate in the mitochondria. 2-deoxy-D-arabino-heptulosonate 7-phosphate synthetase, mitochondrial (EC 2.5.1.54), encoded by ARO3 [YDR035W].
- Acetyl-CoA + Spermine → N1-Acetylspermine + H+ + CoA in the cytosol. diamine transaminase (EC 2.3.1.57), no gene assigned.
- Indolepyruvate + H+ ⇌ CO2 + Indole-3-acetaldehyde in the cytosol. Indole-3-pyruvate decarboxylase (EC 4.1.1.43, 4.1.1.74), encoded by ARO10 [YDR380W].
- H2O + Indole-3-acetaldehyde + NADP+ → NADPH + 2 H+ + Indole-3-acetate in the cytosol. aldehyde dehydrogenase (indole-3-acetaldehyde, NADP) (EC 1.2.1.5), encoded by ALD6 [YPL061W].
- ATP + Shikimate → Shikimate 5-phosphate + H+ + ADP in the cytosol. shikimate kinase (EC 2.7.1.71), encoded by ARO1 [YDR127W].

Genes: ALD6, ALD5, ALD4, AMD2, TRP4, TRP2, TRP3, CTA1, ARO7, ARO2, ARO4, ARO3, ARO1, ARO10, ARO9, TYR1, PHA2, TRP1, TRP5, AAT2, ARO8